Flavonoid, isoflavonoid, and polyphenol metabolism in Escherichia coli 2729250
Subsystem of AGORA2 Escherichia coli 2729250, a genome-scale metabolic model of Escherichia coli 2729250, version 2.01. It holds 23 reactions and 21 genes.

- S-Adenosyl-L-methionine + zymosterol ⇌ S-Adenosyl-L-homocysteine + Fecosterol + H+ in the cytosol. S-Adenosyl-L-methionine:zymosterol C-methyltransferase, encoded by WP_000816232.1 or EC2729250_RS15615.
- S-Adenosyl-L-methionine + Cycloartenol ⇌ 24-Methylenecycloartanol + S-Adenosyl-L-homocysteine + H+ in the cytosol. S-Adenosyl-L-methionine: Cycloartenol Methyltransferase, encoded by WP_000816232.1 or EC2729250_RS15615.
- Protein N6,N6-dimethyl-L-lysine + S-Adenosyl-L-methionine ⇌ Protein N6,N6,N6-trimethyl-L-lysine + S-Adenosyl-L-homocysteine in the cytosol. S-Adenosyl-L-methionine:cytochrome-c-L-lysine N6-methyltransferase, encoded by EC2729250_RS12420.
- S-Adenosyl-L-methionine + Calmodulin L-lysine ⇌ S-Adenosyl-L-homocysteine + Calmodulin N6-methyl-L-lysine + H+ in the cytosol. S-Adenosyl-L-methionine:calmodulin-L-lysine N6-methyltransferase, encoded by EC2729250_RS12420.
- 16-Methoxy-2,3-dihydro-3-hydroxytabersonine + S-Adenosyl-L-methionine ⇌ S-Adenosyl-L-homocysteine + Deacetoxyvindoline + H+ in the cytosol. S-adenosyl-L-methionine:16-methoxy-2,3-dihydro-3-hydroxytabersonine N-methyltransferase, encoded by EC2729250_RS00650 or WP_000805455.1.
- S-Adenosyl-L-methionine + Apigenin ⇌ Acacetin + S-Adenosyl-L-homocysteine + H+ in the cytosol. S-Adenosyl-L-methionine:5,7,4-trihydroxyflavone 4-O-methyltransferase, encoded by WP_000098911.1 or EC2729250_RS09630.
- Caffeoyl-CoA + Pelargonidin 3,5-di-beta-D-glucoside ⇌ CoA + H+ + Pelargonidin 3-glucoside 5-caffeoylglucoside in the cytosol. hydroxycinnamoyl-CoA:anthocyanidin 3,5-diglucoside 5-O-glucoside-6-O-hydroxycinnamoyltransferase, encoded by EC2729250_RS20800.
- Caffeoyl-CoA + Delphinidin 3,5-diglucoside ⇌ CoA + Delphinidin 3-glucoside 5-caffoyl-glucoside + H+ in the cytosol. hydroxycinnamoyl-CoA:anthocyanidin 3,5-diglucoside 5-O-glucoside-6-O-hydroxycinnamoyltransferase, encoded by EC2729250_RS20800.
- 4-coumaroyl-CoA(4-) + Pelargonidin 3,5-di-beta-D-glucoside ⇌ Pelargonidin 3-O-beta-D-glucoside 5-O-(6-coumaroyl-beta-D-glucoside) + CoA in the cytosol. hydroxycinnamoyl-CoA:anthocyanidin 3,5-diglucoside 5-O-glucoside-6-O-hydroxycinnamoyltransferase, encoded by EC2729250_RS20800.
- 4-coumaroyl-CoA(4-) + Delphinidin 3,5-diglucoside ⇌ Delphinidin 3-O-beta-D-glucoside 5-O-(6-coumaroyl-beta-D-glucoside) + CoA in the cytosol. hydroxycinnamoyl-CoA:anthocyanidin 3,5-diglucoside 5-O-glucoside-6-O-hydroxycinnamoyltransferase, encoded by EC2729250_RS20800.
- Caffeoyl-CoA + Cyanin ⇌ Cyanidin 3-glucoside 5-caffeoylglucoside + CoA + H+ in the cytosol. hydroxycinnamoyl-CoA:anthocyanidin 3,5-diglucoside 5-O-glucoside-6-O-hydroxycinnamoyltransferase, encoded by EC2729250_RS20800.
- 4-coumaroyl-CoA(4-) + Cyanin ⇌ Cyanidin 3-O-beta-D-glucoside 5-O-(6-coumaroyl-beta-D-glucoside) + CoA in the cytosol. hydroxycinnamoyl-CoA:anthocyanidin 3,5-diglucoside 5-O-glucoside-6-O-hydroxycinnamoyltransferase, encoded by EC2729250_RS20800.
- Kievitone hydrate ⇌ H2O + Kievitone in the cytosol. Kievitone-hydrate hydro-lyase, encoded by EC2729250_RS07405.
- 4-Methylumbelliferyl acetate + H2O ⇌ Acetate + H+ + Hymecromone in the cytosol. 4-Methylumbelliferyl-acetate acylhydrolase, encoded by WP_001398717.1 or EC2729250_RS02360.
- anthranilate + Malonyl-CoA ⇌ CoA + N-Malonylanthranilate in the cytosol. Malonyl-CoA:anthranilate N-malonyltransferase, encoded by WP_001186650.1 or EC2729250_RS00805.
- NAD+ + (R)-Mandelate ⇌ Benzoylformate + H+ + NADH in the cytosol. (R)-mandelate:NAD+ 2-oxidoreductase, encoded by WP_000799956.1 or WP_001289162.1 or EC2729250_RS19225.
- O2 + Quercetin ⇌ 2-Protocatechoylphloroglucinolcarboxylate + carbon monoxide in the cytosol. quercetin:oxygen 2,3-oxidoreductase (decyclizing), encoded by WP_000639802.1.
- H2O + NAD+ + (R)-(+)-Citronellal ⇌ Citronellate + 2 H+ + NADH in the cytosol. (R)-(+)-Citronellal:NAD+ Oxidoreductase, encoded by WP_001289162.1 or WP_000799956.1 or EC2729250_RS19225.
- H2O + NAD+ + (S)-3,7-Dimethyloct-6-enal ⇌ Citronellate + 2 H+ + NADH in the cytosol. (S)-(-)-Citronellal:NAD+ Oxidoreductase, encoded by WP_001289162.1 or WP_000799956.1 or EC2729250_RS19225.
- NADP+ + Thiomorpholine 3-carboxylate ⇌ 3,4-Dehydrothiomorpholine-3-carboxylate + H+ + NADPH in the cytosol. thiomorpholine-3-carboxylate:NADP+ 5,6-oxidoreductase, encoded by EC2729250_RS05165 or WP_001028095.1.
- NAD+ + Thiomorpholine 3-carboxylate ⇌ 3,4-Dehydrothiomorpholine-3-carboxylate + H+ + NADH in the cytosol. thiomorpholine-3-carboxylate:NAD+ 5,6-oxidoreductase, encoded by WP_001028095.1 or EC2729250_RS05165.
- Violaxanthin ⇌ Neoxanthin in the cytosol. violaxanthin-neoxanthin isomerase (epoxide-opening), encoded by EC2729250_RS24640 or EC2729250_RS03685.
- 9-cis-Neoxanthin ⇌ 9-cis-Violaxanthin in the cytosol. violaxanthin-neoxanthin isomerase (epoxide-opening), encoded by EC2729250_RS24640 or EC2729250_RS03685.